Pathway: Fatty acid metabolism - Acidovorax sp. 1608163
KEGG pathway acio01212
Organism: Acidovorax sp. 1608163 (Prokaryotes > Bacteria > Betaproteobacteria > Acidovorax)
Derived from the reference map by orthology, which does not show that the pathway is active here.
Only part of this genome's gene assignments is listed here.
Class: Pathway map

## Fatty acid biosynthesis, elongation (module M00083, complete in this genome)
(1) Acetyl-[acyl-carrier protein] + Malonyl-[acyl-carrier protein] => Acetoacetyl-[acp]. Acetyl-[acyl-carrier protein] + Malonyl-[acyl-carrier protein] <=> Acetoacetyl-[acp] + CO2 + Acyl-carrier protein (R04355, EC 2.3.1.179, 2.3.1.41). Catalysed by 3-oxoacyl-[acyl-carrier-protein] synthase I: EAG14_04580, EAG14_18825; 3-oxoacyl-[acyl-carrier-protein] synthase II: EAG14_04595, fabF (EAG14_16650), fabF (EAG14_17930).
(2) Acetoacetyl-[acp] => (3R)-3-Hydroxybutanoyl-[acyl-carrier protein]. (3R)-3-Hydroxybutanoyl-[acyl-carrier protein] + NADP+ <=> Acetoacetyl-[acp] + NADPH + H+ (R04533, EC 1.1.1.100). Catalysed by 3-oxoacyl-[acyl-carrier protein] reductase: fabG (EAG14_04590), EAG14_04710, EAG14_08560, EAG14_15165, fabG (EAG14_16660).
(3) (3R)-3-Hydroxybutanoyl-[acyl-carrier protein] => But-2-enoyl-[acyl-carrier protein]. (3R)-3-Hydroxybutanoyl-[acyl-carrier protein] <=> But-2-enoyl-[acyl-carrier protein] + H2O (R04428, EC 4.2.1.59). Catalysed by 3-hydroxyacyl-[acyl-carrier protein] dehydratase / trans-2-decenoyl-[acyl-carrier protein] isomerase: fabA (EAG14_18830); 3-hydroxyacyl-[acyl-carrier-protein] dehydratase: fabZ (EAG14_06130).
(4) But-2-enoyl-[acyl-carrier protein] => Butyryl-[acp]. Butyryl-[acp] + NAD+ <=> But-2-enoyl-[acyl-carrier protein] + NADH + H+ (R04429, EC 1.3.1.9). Catalysed by enoyl-[acyl-carrier protein] reductase I: fabI (EAG14_06735). Alternatively: Butyryl-[acp] + NADP+ <=> But-2-enoyl-[acyl-carrier protein] + NADPH + H+ (R04430, EC 1.3.1.10). Catalysed by enoyl-[acyl-carrier protein] reductase I: fabI.
(5) Butyryl-[acp] + Malonyl-[acyl-carrier protein] => 3-Oxohexanoyl-[acp]. Butyryl-[acp] + Malonyl-[acyl-carrier protein] <=> 3-Oxohexanoyl-[acp] + CO2 + Acyl-carrier protein (R04952, EC 2.3.1.179, 2.3.1.41). Catalysed by 3-oxoacyl-[acyl-carrier-protein] synthase I: EAG14_04580, EAG14_18825; 3-oxoacyl-[acyl-carrier-protein] synthase II: EAG14_04595, fabF.
(6) 3-Oxohexanoyl-[acp] => (3R)-3-Hydroxyhexanoyl-[acyl-carrier protein]. (3R)-3-Hydroxyhexanoyl-[acyl-carrier protein] + NADP+ <=> 3-Oxohexanoyl-[acp] + NADPH + H+ (R04953, EC 1.1.1.100). Catalysed by 3-oxoacyl-[acyl-carrier protein] reductase: fabG, EAG14_04710, EAG14_08560, EAG14_15165.
(7) (3R)-3-Hydroxyhexanoyl-[acyl-carrier protein] => trans-Hex-2-enoyl-[acp]. (3R)-3-Hydroxyhexanoyl-[acyl-carrier protein] <=> trans-Hex-2-enoyl-[acp] + H2O (R04954, EC 4.2.1.59). Catalysed by 3-hydroxyacyl-[acyl-carrier protein] dehydratase / trans-2-decenoyl-[acyl-carrier protein] isomerase: fabA; 3-hydroxyacyl-[acyl-carrier-protein] dehydratase: fabZ.
(8) trans-Hex-2-enoyl-[acp] => Hexanoyl-[acp]. Hexanoyl-[acp] + NAD+ <=> trans-Hex-2-enoyl-[acp] + NADH + H+ (R04955, EC 1.3.1.9). Catalysed by enoyl-[acyl-carrier protein] reductase I: fabI. Alternatively: Hexanoyl-[acp] + NADP+ <=> trans-Hex-2-enoyl-[acp] + NADPH + H+ (R04956, EC 1.3.1.10). Catalysed by enoyl-[acyl-carrier protein] reductase I: fabI.
(9) Hexanoyl-[acp] + Malonyl-[acyl-carrier protein] => 3-Oxooctanoyl-[acp]. Hexanoyl-[acp] + Malonyl-[acyl-carrier protein] <=> 3-Oxooctanoyl-[acp] + CO2 + Acyl-carrier protein (R04957, EC 2.3.1.179, 2.3.1.41). Catalysed by 3-oxoacyl-[acyl-carrier-protein] synthase I: EAG14_04580, EAG14_18825; 3-oxoacyl-[acyl-carrier-protein] synthase II: EAG14_04595, fabF.
(10) 3-Oxooctanoyl-[acp] => (3R)-3-Hydroxyoctanoyl-[acyl-carrier protein]. (3R)-3-Hydroxyoctanoyl-[acyl-carrier protein] + NADP+ <=> 3-Oxooctanoyl-[acp] + NADPH + H+ (R04536, EC 1.1.1.100). Catalysed by 3-oxoacyl-[acyl-carrier protein] reductase: fabG, EAG14_04710, EAG14_08560, EAG14_15165.
(11) (3R)-3-Hydroxyoctanoyl-[acyl-carrier protein] => trans-Oct-2-enoyl-[acp]. (3R)-3-Hydroxyoctanoyl-[acyl-carrier protein] <=> trans-Oct-2-enoyl-[acp] + H2O (R04537, EC 4.2.1.59). Catalysed by 3-hydroxyacyl-[acyl-carrier protein] dehydratase / trans-2-decenoyl-[acyl-carrier protein] isomerase: fabA; 3-hydroxyacyl-[acyl-carrier-protein] dehydratase: fabZ.
(12) trans-Oct-2-enoyl-[acp] => Octanoyl-[acp]. Octanoyl-[acp] + NAD+ <=> trans-Oct-2-enoyl-[acp] + NADH + H+ (R04958, EC 1.3.1.9). Catalysed by enoyl-[acyl-carrier protein] reductase I: fabI. Alternatively: Octanoyl-[acp] + NADP+ <=> trans-Oct-2-enoyl-[acp] + NADPH + H+ (R04959, EC 1.3.1.10). Catalysed by enoyl-[acyl-carrier protein] reductase I: fabI.
(13) Octanoyl-[acp] + Malonyl-[acyl-carrier protein] => 3-Oxodecanoyl-[acp]. Octanoyl-[acp] + Malonyl-[acyl-carrier protein] <=> 3-Oxodecanoyl-[acp] + CO2 + Acyl-carrier protein (R04960, EC 2.3.1.179, 2.3.1.41). Catalysed by 3-oxoacyl-[acyl-carrier-protein] synthase I: EAG14_04580, EAG14_18825; 3-oxoacyl-[acyl-carrier-protein] synthase II: EAG14_04595, fabF.
(14) 3-Oxodecanoyl-[acp] => (3R)-3-Hydroxydecanoyl-[acyl-carrier protein]. (3R)-3-Hydroxydecanoyl-[acyl-carrier protein] + NADP+ <=> 3-Oxodecanoyl-[acp] + NADPH (R04534, EC 1.1.1.100). Catalysed by 3-oxoacyl-[acyl-carrier protein] reductase: fabG, EAG14_04710, EAG14_08560, EAG14_15165.
(15) (3R)-3-Hydroxydecanoyl-[acyl-carrier protein] => trans-Dec-2-enoyl-[acp]. (3R)-3-Hydroxydecanoyl-[acyl-carrier protein] <=> trans-Dec-2-enoyl-[acp] + H2O (R04535, EC 4.2.1.59). Catalysed by 3-hydroxyacyl-[acyl-carrier protein] dehydratase / trans-2-decenoyl-[acyl-carrier protein] isomerase: fabA; 3-hydroxyacyl-[acyl-carrier-protein] dehydratase: fabZ.
(16) trans-Dec-2-enoyl-[acp] => Decanoyl-[acp]. Decanoyl-[acp] + NAD+ <=> trans-Dec-2-enoyl-[acp] + NADH + H+ (R04961, EC 1.3.1.9). Catalysed by enoyl-[acyl-carrier protein] reductase I: fabI. Alternatively: Decanoyl-[acp] + NADP+ <=> trans-Dec-2-enoyl-[acp] + NADPH + H+ (R04962, EC 1.3.1.10). Catalysed by enoyl-[acyl-carrier protein] reductase I: fabI.
(17) Decanoyl-[acp] + Malonyl-[acyl-carrier protein] => 3-Oxododecanoyl-[acp]. Decanoyl-[acp] + Malonyl-[acyl-carrier protein] <=> 3-Oxododecanoyl-[acp] + CO2 + Acyl-carrier protein (R04963, EC 2.3.1.179, 2.3.1.41). Catalysed by 3-oxoacyl-[acyl-carrier-protein] synthase I: EAG14_04580, EAG14_18825; 3-oxoacyl-[acyl-carrier-protein] synthase II: EAG14_04595, fabF.
(18) 3-Oxododecanoyl-[acp] => (3R)-3-Hydroxydodecanoyl-[acyl-carrier protein]. (3R)-3-Hydroxydodecanoyl-[acyl-carrier protein] + NADP+ <=> 3-Oxododecanoyl-[acp] + NADPH + H+ (R04964, EC 1.1.1.100). Catalysed by 3-oxoacyl-[acyl-carrier protein] reductase: fabG, EAG14_04710, EAG14_08560, EAG14_15165.
(19) (3R)-3-Hydroxydodecanoyl-[acyl-carrier protein] => trans-Dodec-2-enoyl-[acp]. (3R)-3-Hydroxydodecanoyl-[acyl-carrier protein] <=> trans-Dodec-2-enoyl-[acp] + H2O (R04965, EC 4.2.1.59). Catalysed by 3-hydroxyacyl-[acyl-carrier protein] dehydratase / trans-2-decenoyl-[acyl-carrier protein] isomerase: fabA; 3-hydroxyacyl-[acyl-carrier-protein] dehydratase: fabZ.
(20) trans-Dodec-2-enoyl-[acp] => Dodecanoyl-[acyl-carrier protein]. Dodecanoyl-[acyl-carrier protein] + NAD+ <=> trans-Dodec-2-enoyl-[acp] + NADH + H+ (R04724, EC 1.3.1.9). Catalysed by enoyl-[acyl-carrier protein] reductase I: fabI. Alternatively: Dodecanoyl-[acyl-carrier protein] + NADP+ <=> trans-Dodec-2-enoyl-[acp] + NADPH + H+ (R04725, EC 1.3.1.10). Catalysed by enoyl-[acyl-carrier protein] reductase I: fabI.
(21) Dodecanoyl-[acyl-carrier protein] + Malonyl-[acyl-carrier protein] => 3-Oxotetradecanoyl-[acp]. Dodecanoyl-[acyl-carrier protein] + Malonyl-[acyl-carrier protein] <=> 3-Oxotetradecanoyl-[acp] + CO2 + Acyl-carrier protein (R04726, EC 2.3.1.179, 2.3.1.41). Catalysed by 3-oxoacyl-[acyl-carrier-protein] synthase I: EAG14_04580, EAG14_18825; 3-oxoacyl-[acyl-carrier-protein] synthase II: EAG14_04595, fabF.
(22) 3-Oxotetradecanoyl-[acp] => (3R)-3-Hydroxytetradecanoyl-[acyl-carrier protein]. (3R)-3-Hydroxytetradecanoyl-[acyl-carrier protein] + NADP+ <=> 3-Oxotetradecanoyl-[acp] + NADPH + H+ (R04566, EC 1.1.1.100). Catalysed by 3-oxoacyl-[acyl-carrier protein] reductase: fabG, EAG14_04710, EAG14_08560, EAG14_15165.
(23) (3R)-3-Hydroxytetradecanoyl-[acyl-carrier protein] => trans-Tetradec-2-enoyl-[acp]. (3R)-3-Hydroxytetradecanoyl-[acyl-carrier protein] <=> trans-Tetradec-2-enoyl-[acp] + H2O (R04568, EC 4.2.1.59). Catalysed by 3-hydroxyacyl-[acyl-carrier protein] dehydratase / trans-2-decenoyl-[acyl-carrier protein] isomerase: fabA; 3-hydroxyacyl-[acyl-carrier-protein] dehydratase: fabZ.
(24) trans-Tetradec-2-enoyl-[acp] => Tetradecanoyl-[acp]. Tetradecanoyl-[acp] + NAD+ <=> trans-Tetradec-2-enoyl-[acp] + NADH + H+ (R04966, EC 1.3.1.9). Catalysed by enoyl-[acyl-carrier protein] reductase I: fabI. Alternatively: Tetradecanoyl-[acp] + NADP+ <=> trans-Tetradec-2-enoyl-[acp] + NADPH + H+ (R04967, EC 1.3.1.10). Catalysed by enoyl-[acyl-carrier protein] reductase I: fabI.
(25) Tetradecanoyl-[acp] + Malonyl-[acyl-carrier protein] => 3-Oxohexadecanoyl-[acp]. Tetradecanoyl-[acp] + Malonyl-[acyl-carrier protein] <=> 3-Oxohexadecanoyl-[acp] + CO2 + Acyl-carrier protein (R04968, EC 2.3.1.179, 2.3.1.41). Catalysed by 3-oxoacyl-[acyl-carrier-protein] synthase I: EAG14_04580, EAG14_18825; 3-oxoacyl-[acyl-carrier-protein] synthase II: EAG14_04595, fabF.
(26) 3-Oxohexadecanoyl-[acp] => (3R)-3-Hydroxypalmitoyl-[acyl-carrier protein]. (3R)-3-Hydroxypalmitoyl-[acyl-carrier protein] + NADP+ <=> 3-Oxohexadecanoyl-[acp] + NADPH + H+ (R04543, EC 1.1.1.100). Catalysed by 3-oxoacyl-[acyl-carrier protein] reductase: fabG, EAG14_04710, EAG14_08560, EAG14_15165.
(27) (3R)-3-Hydroxypalmitoyl-[acyl-carrier protein] => trans-Hexadec-2-enoyl-[acp]. (3R)-3-Hydroxypalmitoyl-[acyl-carrier protein] <=> trans-Hexadec-2-enoyl-[acp] + H2O (R04544, EC 4.2.1.59). Catalysed by 3-hydroxyacyl-[acyl-carrier protein] dehydratase / trans-2-decenoyl-[acyl-carrier protein] isomerase: fabA; 3-hydroxyacyl-[acyl-carrier-protein] dehydratase: fabZ.
(28) trans-Hexadec-2-enoyl-[acp] => Hexadecanoyl-[acp]. Hexadecanoyl-[acp] + NAD+ <=> trans-Hexadec-2-enoyl-[acp] + NADH + H+ (R04969, EC 1.3.1.9). Catalysed by enoyl-[acyl-carrier protein] reductase I: fabI. Alternatively: Hexadecanoyl-[acp] + NADP+ <=> trans-Hexadec-2-enoyl-[acp] + NADPH + H+ (R04970, EC 1.3.1.10). Catalysed by enoyl-[acyl-carrier protein] reductase I: fabI.

## beta-Oxidation (module M00087, complete in this genome)
(1) Palmitoyl-CoA => trans-Hexadec-2-enoyl-CoA. Palmitoyl-CoA + FAD <=> trans-Hexadec-2-enoyl-CoA + FADH2 (R01279, EC 1.3.8.7). Catalysed by acyl-CoA dehydrogenase: EAG14_00810, EAG14_08975.
(2) trans-Hexadec-2-enoyl-CoA <=> (S)-3-Hydroxyhexadecanoyl-CoA. (S)-3-Hydroxyhexadecanoyl-CoA <=> trans-Hexadec-2-enoyl-CoA + H2O (R04738, EC 4.2.1.17). Catalysed by enoyl-CoA hydratase: EAG14_15775.
(3) (S)-3-Hydroxyhexadecanoyl-CoA <=> 3-Oxopalmitoyl-CoA. (S)-3-Hydroxyhexadecanoyl-CoA + NAD+ <=> 3-Oxopalmitoyl-CoA + NADH + H+ (R04737, EC 1.1.1.35). Catalysed by 3-hydroxyacyl-CoA dehydrogenase: EAG14_11695, EAG14_18385, EAG14_18550.
(4) 3-Oxopalmitoyl-CoA <=> Tetradecanoyl-CoA + Acetyl-CoA. Tetradecanoyl-CoA + Acetyl-CoA <=> CoA + 3-Oxopalmitoyl-CoA (R03991, EC 2.3.1.16). Catalysed by acetyl-CoA acyltransferase: EAG14_18540.
(5) Tetradecanoyl-CoA => trans-Tetradec-2-enoyl-CoA. Tetradecanoyl-CoA + FAD <=> trans-Tetradec-2-enoyl-CoA + FADH2 (R03990, EC 1.3.8.7). Catalysed by acyl-CoA dehydrogenase: EAG14_00810, EAG14_08975.
(6) trans-Tetradec-2-enoyl-CoA <=> (S)-3-Hydroxytetradecanoyl-CoA. (S)-3-Hydroxytetradecanoyl-CoA <=> trans-Tetradec-2-enoyl-CoA + H2O (R04740, EC 4.2.1.17). Catalysed by enoyl-CoA hydratase: EAG14_15775.
(7) (S)-3-Hydroxytetradecanoyl-CoA <=> 3-Oxotetradecanoyl-CoA. (S)-3-Hydroxytetradecanoyl-CoA + NAD+ <=> 3-Oxotetradecanoyl-CoA + NADH (R04739, EC 1.1.1.35). Catalysed by 3-hydroxyacyl-CoA dehydrogenase: EAG14_11695, EAG14_18385, EAG14_18550.
(8) 3-Oxotetradecanoyl-CoA <=> Lauroyl-CoA + Acetyl-CoA. Lauroyl-CoA + Acetyl-CoA <=> CoA + 3-Oxotetradecanoyl-CoA (R03858, EC 2.3.1.16). Catalysed by acetyl-CoA acyltransferase: EAG14_18540.
(9) Lauroyl-CoA => 2-trans-Dodecenoyl-CoA. Lauroyl-CoA + FAD <=> 2-trans-Dodecenoyl-CoA + FADH2 (R03857, EC 1.3.8.7). Catalysed by acyl-CoA dehydrogenase: EAG14_00810, EAG14_08975.
(10) 2-trans-Dodecenoyl-CoA <=> (S)-3-Hydroxydodecanoyl-CoA. (S)-3-Hydroxydodecanoyl-CoA <=> 2-trans-Dodecenoyl-CoA + H2O (R04170, EC 4.2.1.17). Catalysed by enoyl-CoA hydratase: EAG14_15775.
(11) (S)-3-Hydroxydodecanoyl-CoA <=> 3-Oxododecanoyl-CoA. (S)-3-Hydroxydodecanoyl-CoA + NAD+ <=> 3-Oxododecanoyl-CoA + NADH + H+ (R04741, EC 1.1.1.35). Catalysed by 3-hydroxyacyl-CoA dehydrogenase: EAG14_11695, EAG14_18385, EAG14_18550.
(12) 3-Oxododecanoyl-CoA <=> Decanoyl-CoA + Acetyl-CoA. Decanoyl-CoA + Acetyl-CoA <=> CoA + 3-Oxododecanoyl-CoA (R04742, EC 2.3.1.16). Catalysed by acetyl-CoA acyltransferase: EAG14_18540.
(13) Decanoyl-CoA => trans-Dec-2-enoyl-CoA. Decanoyl-CoA + FAD <=> trans-Dec-2-enoyl-CoA + FADH2 (R04754, EC 1.3.8.7). Catalysed by acyl-CoA dehydrogenase: EAG14_00810, EAG14_08975.
(14) trans-Dec-2-enoyl-CoA <=> (S)-Hydroxydecanoyl-CoA. (S)-Hydroxydecanoyl-CoA <=> trans-Dec-2-enoyl-CoA + H2O (R04744, EC 4.2.1.17). Catalysed by enoyl-CoA hydratase: EAG14_15775.
(15) (S)-Hydroxydecanoyl-CoA <=> 3-Oxodecanoyl-CoA. (S)-Hydroxydecanoyl-CoA + NAD+ <=> 3-Oxodecanoyl-CoA + NADH + H+ (R04743, EC 1.1.1.35). Catalysed by 3-hydroxyacyl-CoA dehydrogenase: EAG14_11695, EAG14_18385, EAG14_18550.
(16) 3-Oxodecanoyl-CoA <=> Octanoyl-CoA + Acetyl-CoA. Octanoyl-CoA + Acetyl-CoA <=> CoA + 3-Oxodecanoyl-CoA (R03778, EC 2.3.1.16). Catalysed by acetyl-CoA acyltransferase: EAG14_18540.
(17) Octanoyl-CoA => trans-Oct-2-enoyl-CoA. Octanoyl-CoA + FAD <=> trans-Oct-2-enoyl-CoA + FADH2 (R03777, EC 1.3.8.7). Catalysed by acyl-CoA dehydrogenase: EAG14_00810, EAG14_08975.
(18) trans-Oct-2-enoyl-CoA <=> (S)-3-Hydroxyoctanoyl-CoA. (S)-3-Hydroxyoctanoyl-CoA <=> trans-Oct-2-enoyl-CoA + H2O (R04746, EC 4.2.1.17). Catalysed by enoyl-CoA hydratase: EAG14_15775.
(19) (S)-3-Hydroxyoctanoyl-CoA <=> 3-Oxooctanoyl-CoA. (S)-3-Hydroxyoctanoyl-CoA + NAD+ <=> 3-Oxooctanoyl-CoA + NADH + H+ (R04745, EC 1.1.1.35). Catalysed by 3-hydroxyacyl-CoA dehydrogenase: EAG14_11695, EAG14_18385, EAG14_18550.
(20) 3-Oxooctanoyl-CoA <=> Hexanoyl-CoA + Acetyl-CoA. Hexanoyl-CoA + Acetyl-CoA <=> CoA + 3-Oxooctanoyl-CoA (R04747, EC 2.3.1.16). Catalysed by acetyl-CoA acyltransferase: EAG14_18540.
(21) Hexanoyl-CoA => trans-Hex-2-enoyl-CoA. Hexanoyl-CoA + FAD <=> trans-Hex-2-enoyl-CoA + FADH2 (R04751, EC 1.3.8.1, 1.3.8.7). Catalysed by butyryl-CoA dehydrogenase: EAG14_03050; acyl-CoA dehydrogenase: EAG14_00810, EAG14_08975.
(22) trans-Hex-2-enoyl-CoA <=> (S)-Hydroxyhexanoyl-CoA. (S)-Hydroxyhexanoyl-CoA <=> trans-Hex-2-enoyl-CoA + H2O (R04749, EC 4.2.1.17). Catalysed by enoyl-CoA hydratase: EAG14_15775.
(23) (S)-Hydroxyhexanoyl-CoA <=> 3-Oxohexanoyl-CoA. (S)-Hydroxyhexanoyl-CoA + NAD+ <=> 3-Oxohexanoyl-CoA + NADH + H+ (R04748, EC 1.1.1.35). Catalysed by 3-hydroxyacyl-CoA dehydrogenase: EAG14_11695, EAG14_18385, EAG14_18550.
(24) 3-Oxohexanoyl-CoA <=> Butanoyl-CoA + Acetyl-CoA. Acetyl-CoA + Butanoyl-CoA <=> CoA + 3-Oxohexanoyl-CoA (R01177, EC 2.3.1.16, 2.3.1.9). Catalysed by acetyl-CoA C-acetyltransferase: EAG14_03030, EAG14_09955, EAG14_11510, EAG14_11690, EAG14_18380; acetyl-CoA acyltransferase: EAG14_18540.
(25) Butanoyl-CoA <=> Crotonoyl-CoA. Butanoyl-CoA + FAD <=> FADH2 + Crotonoyl-CoA (R01175, EC 1.3.8.1, 1.3.8.7). Catalysed by butyryl-CoA dehydrogenase: EAG14_03050; acyl-CoA dehydrogenase: EAG14_00810, EAG14_08975.
(26) Crotonoyl-CoA <=> (S)-3-Hydroxybutanoyl-CoA. (S)-3-Hydroxybutanoyl-CoA <=> Crotonoyl-CoA + H2O (R03026, EC 4.2.1.17). Catalysed by enoyl-CoA hydratase: EAG14_15775.
(27) (S)-3-Hydroxybutanoyl-CoA <=> Acetoacetyl-CoA. (S)-3-Hydroxybutanoyl-CoA + NAD+ <=> Acetoacetyl-CoA + NADH + H+ (R01975, EC 1.1.1.35). Catalysed by 3-hydroxyacyl-CoA dehydrogenase: EAG14_11695, EAG14_18385, EAG14_18550.
(28) Acetoacetyl-CoA <=> Acetyl-CoA. 2 Acetyl-CoA <=> CoA + Acetoacetyl-CoA (R00238, EC 2.3.1.16, 2.3.1.9). Catalysed by acetyl-CoA C-acetyltransferase: EAG14_03030, EAG14_09955, EAG14_11510, EAG14_11690, EAG14_18380; acetyl-CoA acyltransferase: EAG14_18540.

## Fatty acid biosynthesis, initiation (module M00082, complete in this genome)
(1) Acetyl-CoA => Malonyl-CoA. ATP + Acetyl-CoA + HCO3- <=> ADP + Orthophosphate + Malonyl-CoA (R00742, EC 6.4.1.2). Catalysed by acetyl-CoA carboxylase, biotin carboxylase subunit: accC (EAG14_04735); acetyl-CoA carboxylase carboxyl transferase subunit alpha: EAG14_11875; acetyl-CoA carboxylase carboxyl transferase subunit beta: EAG14_16510; acetyl-CoA/propionyl-CoA/long-chain acyl-CoA carboxylase, biotin carboxylase, biotin carboxyl carrier protein: EAG14_14220.
(2) Malonyl-CoA => Malonyl-[acyl-carrier protein]. Malonyl-CoA + Acyl-carrier protein <=> CoA + Malonyl-[acyl-carrier protein] (R01626, EC 2.3.1.39). Catalysed by [acyl-carrier-protein] S-malonyltransferase: fabD (EAG14_16665).
(3) From the substrate of step 1: Acetyl-CoA => Acetyl-[acyl-carrier protein]. Reaction R01624.
(4) Acetyl-[acyl-carrier protein] + Malonyl-[acyl-carrier protein] => Acetoacetyl-[acp]. Reaction R04355 (EAG14_04580, EAG14_18825, EAG14_04595, fabF), as in step 1 of module M00083.
* Alternative to steps 3-4: Acetyl-CoA + Malonyl-[acyl-carrier protein] => Acetoacetyl-[acp]. Acetyl-CoA + Malonyl-[acyl-carrier protein] <=> Acetoacetyl-[acp] + CoA + CO2 (R10707, EC 2.3.1.180). Catalysed by 3-oxoacyl-[acyl-carrier-protein] synthase III: EAG14_16670.

## Further reactions
* Hexadecanoic acid => Palmitoyl-CoA. ATP + Hexadecanoic acid + CoA <=> AMP + Palmitoyl-CoA + Diphosphate (R01280, EC 6.2.1.3). Catalysed by long-chain-fatty-acid---CoA ligase: EAG14_01370, EAG14_10040, EAG14_18890, EAG14_19375.
* Hexadecanoyl-[acp] => 3-Oxostearoyl-[acp]. Hexadecanoyl-[acp] + Malonyl-[acyl-carrier protein] <=> 3-Oxostearoyl-[acp] + Acyl-carrier protein + CO2 (R07762, EC 2.3.1.179, 2.3.1.41). Catalysed by 3-oxoacyl-[acyl-carrier-protein] synthase I: EAG14_04580, EAG14_18825; 3-oxoacyl-[acyl-carrier-protein] synthase II: EAG14_04595, fabF.
* 3-Oxostearoyl-[acp] => (3R)-3-Hydroxyoctadecanoyl-[acyl-carrier protein]. 3-Oxostearoyl-[acp] + NADPH + H+ <=> (3R)-3-Hydroxyoctadecanoyl-[acyl-carrier protein] + NADP+ (R07763, EC 1.1.1.100). Catalysed by 3-oxoacyl-[acyl-carrier protein] reductase: fabG, EAG14_04710, EAG14_08560, EAG14_15165.
* (3R)-3-Hydroxyoctadecanoyl-[acyl-carrier protein] => (2E)-Octadecenoyl-[acp]. (3R)-3-Hydroxyoctadecanoyl-[acyl-carrier protein] <=> (2E)-Octadecenoyl-[acp] + H2O (R07764, EC 2.3.1.-, 4.2.1.-). Catalysed by 3-hydroxyacyl-[acyl-carrier-protein] dehydratase: fabZ.
* (2E)-Octadecenoyl-[acp] => Octadecanoyl-[acyl-carrier protein]. (2E)-Octadecenoyl-[acp] + NADH + H+ <=> Octadecanoyl-[acyl-carrier protein] + NAD+ (R07765, EC 1.3.1.9). Catalysed by enoyl-[acyl-carrier protein] reductase I: fabI.
* Links Stearoyl-CoA and Oleoyl-CoA. Stearoyl-CoA + 2 Ferrocytochrome b5 + Oxygen + 2 H+ <=> Oleoyl-CoA + 2 Ferricytochrome b5 + 2 H2O (R02222, EC 1.14.19.1). Catalysed by stearoyl-CoA desaturase (Delta-9 desaturase): EAG14_14995.

## Modules complete in this genome
* beta-Oxidation, acyl-CoA synthesis (M00086)
* Fatty acid biosynthesis, initiation (M00082)
* Fatty acid biosynthesis, elongation (M00083)
* beta-Oxidation (M00087)
